RNA degradation - Phaeobacter inhibens 2.10
KEGG pathway pgl03018
Organism: Phaeobacter inhibens 2.10 (Prokaryotes > Bacteria > Alphaproteobacteria > Phaeobacter)
Genes are placed on KEGG's reference pathway by orthology. The organism may not use every step.
Class: Genetic Information Processing > Folding, sorting and degradation

The correct processing, quality control and turnover of cellular RNA molecules are critical to many aspects in the expression of genetic information. In eukaryotes, two major pathways of mRNA decay exist and both pathways are initiated by poly(A) shortening of the mRNA. In the 5' to 3' pathway, this is followed by decapping which then permits the 5' to 3' exonucleolytic degradation of transcripts. In the 3' to 5' pathway, the exosome, a large multisubunit complex, plays a key role. The exosome exists in archaeal cells, too. In bacteria, endoribonuclease E, a key enzyme involved in RNA decay and processing, organizes a protein complex called degradosome. RNase E or R interacts with the phosphate-dependent exoribonuclease polynucleotide phosphorylase, DEAD-box helicases, and additional factors in the RNA-degrading complex.

Genes:
- rppH (PGA2_c27020): RNA pyrophosphohydrolase RppH [K08311; EC 3.6.1.-]
- rne (PGA2_c13390): ribonuclease E [K08300; EC 3.1.26.12]
- eno (PGA2_c11270): enolase Eno [K01689; EC 4.2.1.11]
- pnp (PGA2_c31250): polyribonucleotide nucleotidyltransferase Pnp [K00962; EC 2.7.7.8]
- rhlE2 (PGA2_c11240): putative ATP-dependent RNA helicase RhlE [K11927; EC 5.6.2.7]
- PGA2_c34610: putative ribonuclease R [K12573; EC 3.1.13.1]
- deaD (PGA2_c09670): cold-shock DEAD box protein [K05592; EC 5.6.2.7]
- recQ (PGA2_c00800): ATP-dependent DNA helicase RecQ [K03654; EC 5.6.2.4]
- rho (PGA2_c33320): transcription termination factor Rho [K03628]
- rnjA (PGA2_c10420): ribonuclease J 1 [K12574; EC 3.1.-.-]
- dnaK (PGA2_c32740): chaperone protein DnaK [K04043]
- groL (PGA2_c22920): 60 kDa chaperonin [K04077; EC 5.6.1.7]
- hfq (PGA2_c14740): RNA chaperone Hfq [K03666]
- PGA2_c14460: putative polyphosphate kinase 2 [K22468; EC 2.7.4.34]
- PGA2_c28280: putative polyphosphate kinase [K22468; EC 2.7.4.34]
- PGA2_c33050: putative tRNA-nucleotidyltransferase [K00970; EC 2.7.7.19]
